Path2Models BMID000000140515: Porphyrin and chlorophyll metabolism
Organism: Clostridium perfringens (strain ATCC 13124 / NCTC 8237 / Type A)
54 reactions and 52 genes.
The model assigns no subsystems; reactions are grouped by the KEGG pathway of their KEGG reaction, so a group may be only a fragment of its pathway. Arrows are two-way because the pipeline did not curate directions.

1. porphobilinogen:(4-[2-carboxyethyl]-3-[carboxymethyl]pyrrol-2-yl)methyltransferase (hydrolysing) (MNXR2980_i), EC 2.5.1.61, 4.2.1.24, 4.3.1.8
   H2O + 4 porphobilinogen(1-) <=> 4 NH4(+) + preuroporphyrinogen(8-)  (intracellular)
   Genes: CPF_1688
   KEGG R00084

2. Hydroxymethylbilane hydro-lyase(cyclizing) (MNXR5287_i), EC 4.2.1.75
   H2O + uroporphyrinogen III(8-) <=> preuroporphyrinogen(8-)  (intracellular)
   Genes: CPF_1687
   KEGG R03165

3. 5-aminolevulinate hydro-lyase (adding 5-aminolevulinate and cyclizing; porphobilinogen-forming) (MNXR4380_i), EC 4.2.1.24
   H(+) + 2 H2O + porphobilinogen(1-) <=> 2 5-aminolevulinate  (intracellular)
   Genes: CPF_1686 or MetaCyc_GHAW_1703_MONOMER
   KEGG R00036

4. (S)-4-Amino-5-oxopentanoate 4,5-aminomutase (MNXR2422_i), EC 5.4.3.8
   5-aminolevulinate <=> (S)-4-amino-5-oxopentanoic acid zwitterion  (intracellular)
   Genes: CPF_1685 or MetaCyc_GHAW_1702_MONOMER
   KEGG R02272

5. L-glutamate-semialdehyde: NADP+ oxidoreductase(L-glutamyl-tRNA(Glu)-forming) (MNXR48203_i), EC 1.2.1.70
   H(+) + NADPH + L-glutamyl-tRNA(Glu) <=> (S)-4-amino-5-oxopentanoic acid zwitterion + NADP(+) + tRNA(Glu)  (intracellular)
   Genes: CPF_1690 or MetaCyc_GHAW_1707_MONOMER
   KEGG R04109

6. R05812 (MNXR55165_i), EC 1.3.1.54
   H(+) + cobalt-precorrin-6A + NADPH <=> NADP(+) + cobalt-dihydro-precorrin 6  (intracellular)
   Genes: CPF_1427
   KEGG R05812

7. R07774 (MNXR60512_i), EC 2.1.1.-
   CO(2) + S-adenosyl-L-homocysteine + cobalt-precorrin-7 <=> S-adenosyl-L-methionine + cobalt-dihydro-precorrin 6  (intracellular)
   Genes: CPF_1433
   KEGG R07774

8. coproporphyrinogen-III:S-adenosyl-L-methionine oxidoreductase(decarboxylating) (MNXR1273_i), EC 1.3.99.22
   2 CO(2) + 2 5'-deoxyadenosine + protoporphyrinogen(2-) + 2 L-methionine zwitterion <=> 2 S-adenosyl-L-methionine + coproporphyrinogen III(4-)  (intracellular)
   Genes: CPF_2190 or CPF_2293 or MetaCyc_GHAW_2204_MONOMER or MetaCyc_GHAW_2307_MONOMER
   KEGG R06895

9. S-adenosyl-L-methionine:uroporphyrin-III C-methyltransferase (MNXR32574_i), EC 2.1.1.107
   H(+) + 2 S-adenosyl-L-homocysteine + dihydrosirohydrochlorin <=> 2 S-adenosyl-L-methionine + uroporphyrinogen III(8-)  (intracellular)
   Genes: CPF_1687
   KEGG R03194

10. S-adenosyl-L-methionine:cobalt-factor-II C20-methyltransferase (MNXR59918_i), EC 2.1.1.151
   H(+) + S-adenosyl-L-homocysteine + cobalt-factor III <=> S-adenosyl-L-methionine + cobalt-sirohydrochlorin  (intracellular)
   Genes: CPF_1431
   KEGG R05808

11. R05809 (MNXR30917_i), EC 2.1.1.131
   S-adenosyl-L-homocysteine + cobalt-precorrin 4 <=> S-adenosyl-L-methionine + cobalt-precorrin 3  (intracellular)
   Genes: CPF_1428
   KEGG R05809

12. cobalt-precorrin-4 methyltransferase (MNXR30918_i), EC 2.1.1.133
   H(+) + S-adenosyl-L-homocysteine + cobalt-precorrin 5 <=> S-adenosyl-L-methionine + cobalt-precorrin 4  (intracellular)
   Genes: CPF_1430
   KEGG R05810

13. S-adenosyl-L-methionine:precorrin-7 C15-methyltransferase (C-12-decarboxylating) (MNXR60513_i), EC 2.1.1.196
   H(+) + S-adenosyl-L-homocysteine + cobalt-precorrin-8X <=> S-adenosyl-L-methionine + cobalt-precorrin-7  (intracellular)
   Genes: CPF_1432
   KEGG R07775

14. S-adenosyl-L-methionine:precorrin-4 C20-methyltransferase (MNXR32098_i), EC 2.1.1.130
   H(+) + precorrin-3A(7-) + S-adenosyl-L-homocysteine <=> S-adenosyl-L-methionine + dihydrosirohydrochlorin  (intracellular)
   Genes: CPF_1431
   KEGG R03948

15. S-adenosyl-L-methionine:precorrin-3B C17-methyltransferase (MNXR4114_i), EC 2.1.1.131
   2 H(+) + precorrin-4(8-) + S-adenosyl-L-homocysteine <=> precorrin-3B(7-) + S-adenosyl-L-methionine  (intracellular)
   Genes: CPF_1428
   KEGG R05180

16. S-adenosyl-L-methionine:precorrin-4 C11 methyltransferase (MNXR4113_i), EC 2.1.1.133
   H(+) + precorrin-5(8-) + S-adenosyl-L-homocysteine <=> precorrin-4(8-) + S-adenosyl-L-methionine  (intracellular)
   Genes: CPF_1430 or MetaCyc_GHAW_1448_MONOMER
   KEGG R05181

17. S-adenosyl-L-methionine:cobalt-precorrin-5B (C1)-methyltransferase (MNXR60511_i), EC 2.1.1.195
   2 H(+) + S-adenosyl-L-homocysteine + cobalt-precorrin-6A <=> S-adenosyl-L-methionine + Cobalt-precorrin 5B  (intracellular)
   Genes: CPF_1434
   KEGG R07773

18. cobalt-precorrin 5A acylhydrolase (MNXR60510_i), EC 3.7.1.12
   H(+) + acetaldehyde + Cobalt-precorrin 5B <=> 2 H(+) + H2O + cobalt-precorrin 5  (intracellular)
   Genes: CPF_1429
   KEGG R07772

19. S-Adenosyl-L-methionine:1-precorrin-6Y C5,15-methyltransferase (C-12-decarboxylating) (MNXR32100_i), EC 2.1.1.132
   2 H(+) + CO(2) + precorrin-8X(7-) + 2 S-adenosyl-L-homocysteine <=> 2 S-adenosyl-L-methionine + precorrin-6B  (intracellular)
   Genes: MetaCyc_GHAW_1450_MONOMER or MetaCyc_GHAW_1451_MONOMER
   KEGG R05149

20. precorrin-6Y:NADP+ oxidoreductase (MNXR32809_i), EC 1.3.1.54
   H(+) + H(+) + precorrin-6A + NADPH <=> NADP(+) + precorrin-6B  (intracellular)
   Genes: CPF_1427
   KEGG R05150

21. magnesium-protoporphyrin-IX 13-monomethyl ester,NADPH:oxygen oxidoreductase (hydroxylating) (MNXR51738_i), EC 1.14.13.81
   H2O + NADP(+) + 131-hydroxy-magnesium-protoporphyrin IX 13-monomethyl ester <=> H(+) + dioxygen + NADPH + magnesium-protoporphyrin IX 13-monomethyl ester  (intracellular)
   Genes: CPF_1897
   KEGG R06265

22. R06268 (MNXR60055_i)
   H2O + an oxidized electron acceptor + magnesium-protoporphyrin IX 13-monomethyl ester <=> AH2 + 131-hydroxy-magnesium-protoporphyrin IX 13-monomethyl ester  (intracellular)
   Genes: CPF_1897
   KEGG R06268

23. R06270 (MNXR60057_i)
   AH2 + divinyl protochlorophyllide a <=> an oxidized electron acceptor + 131-oxo-magnesium-protoporphyrin IX 13-monomethyl ester  (intracellular)
   Genes: CPF_1897
   KEGG R06270

24. R06269 (MNXR60056_i)
   AH2 + 131-oxo-magnesium-protoporphyrin IX 13-monomethyl ester <=> an oxidized electron acceptor + 131-hydroxy-magnesium-protoporphyrin IX 13-monomethyl ester  (intracellular)
   Genes: CPF_1897
   KEGG R06269

25. magnesium-protoporphyrin-IX 13-monomethyl ester,NADPH:oxygen oxidoreductase (hydroxylating) (MNXR37660_i), EC 1.14.13.81
   2 H2O + NADP(+) + 131-oxo-magnesium-protoporphyrin IX 13-monomethyl ester <=> H(+) + dioxygen + NADPH + 131-hydroxy-magnesium-protoporphyrin IX 13-monomethyl ester  (intracellular)
   Genes: CPF_1897
   KEGG R06266

26. Fe(II):oxygen oxidoreductase (MNXR2250_i), EC 1.16.3.1
   4 H(+) + 4 Fe(2+) + dioxygen <=> 4 Fe(3+) + 2 H2O  (intracellular)
   Genes: CPF_1236
   KEGG R00078

27. Hemoglobin:oxygen oxidoreductase (alpha-methylene-oxydizing, hydroxylating) (MNXR59514_i), EC 1.14.99.3
   Fe(3+) + 3 H2O + carbon monoxide(1+) + biliverdin(2-) + FAD + globin <=> FADH2 + 3 dioxygen + hemoglobin  (intracellular)
   Genes: CPF_0205
   KEGG R03683

28. Coproporphyrinogen:oxygen oxidoreductase(decarboxylating) (MNXR1272_i), EC 1.3.3.3
   2 H(+) + dioxygen + coproporphyrinogen III(4-) <=> 2 CO(2) + 2 H2O + protoporphyrinogen(2-)  (intracellular)
   Genes: CPF_2190 or CPF_2293 or MetaCyc_GHAW_2204_MONOMER or MetaCyc_GHAW_2307_MONOMER
   KEGG R03220

29. L-threonine-O-3-phosphate carboxy-lyase (MNXR5061_i), EC 4.1.1.81
   H(+) + O-phosphonato-L-threonine(2-) <=> CO(2) + (R)-1-ammoniopropan-2-yl phosphate(1-)  (intracellular)
   Genes: CPF_1623 or MetaCyc_GHAW_1313_MONOMER
   KEGG R06530

30. adenosylcobyric acid:(R)-1-aminopropan-2-yl phosphate ligase (MNXR469_i), EC 6.3.1.10
   H(+) + ADP + adenosylcobinamide phosphate(1-) + phosphate <=> (R)-1-ammoniopropan-2-yl phosphate(1-) + ATP + adenosylcobyrate  (intracellular)
   Genes: CPF_1294 or MetaCyc_GHAW_1312_MONOMER
   KEGG R06529

31. R05225 (MNXR36170_i), EC 6.3.5.10
   4 H(+) + 4 ADP + adenosylcobyrate + 4 L-glutamate + 4 phosphate <=> adenosylcob(III)yrinate a,c-diamide + 4 H2O + 4 ATP + 4 L-glutamine zwitterion  (intracellular)
   Genes: CPF_1300 or MetaCyc_GHAW_1318_MONOMER
   KEGG R05225

32. ATP:cob(I)yrinic acid-a,c-diamide Cobeta-adenosyltransferase (MNXR55175_i), EC 2.5.1.17
   H(+) + ATP + Cob(I)yrinate a,c diamide <=> adenosylcob(III)yrinate a,c-diamide + triphosphate(4-)  (intracellular)
   Genes: CPF_2164
   KEGG R05220

33. ATP:cobinamide Cobeta-adenosyltransferase (MNXR1053_i), EC 2.5.1.17
   H(+) + cob(I)inamide + ATP <=> triphosphate(4-) + adenosylcobinamide  (intracellular)
   Genes: CPF_2164 or MetaCyc_GHAW_1196_MONOMER or MetaCyc_GHAW_2178_MONOMER
   KEGG R07268

34. R05221 (MNXR495_i), EC 2.7.1.156
   H(+) + ADP + adenosylcobinamide phosphate(1-) <=> ATP + adenosylcobinamide  (intracellular)
   Genes: CPF_1290
   KEGG R05221

35. R06558 (MNXR60183_i), EC 2.7.1.156
   H(+) + GTP + adenosylcobinamide <=> H(+) + GDP(2-) + adenosylcobinamide phosphate(1-)  (intracellular)
   Genes: CPF_1290
   KEGG R06558

36. R05222 (MNXR356_i), EC 2.7.7.62
   H(+) + GTP + adenosylcobinamide phosphate(1-) <=> diphosphate(3-) + adenosylcobinamide-GDP  (intracellular)
   Genes: CPF_1290 or MetaCyc_GHAW_1308_MONOMER
   KEGG R05222

37. R05223 (MNXR496_i), EC 2.7.8.26
   H(+) + GMP(3-) + adenosylcobalamin <=> adenosylcobinamide-GDP + alpha-ribazole  (intracellular)
   Genes: CPF_1291 or MetaCyc_GHAW_1309_MONOMER
   KEGG R05223

38. R04594 (MNXR4671_i), EC 3.1.3.73
   alpha-ribazole + phosphate <=> alpha-ribazole 5'-phosphate(2-) + H2O  (intracellular)
   Genes: CPF_1293 or MetaCyc_GHAW_87_MONOMER
   KEGG R04594

39. Nicotinate-nucleotide:dimethylbenzimidazole phospho-D-ribosyltransferase (MNXR3837_i), EC 2.4.2.21
   H(+) + alpha-ribazole 5'-phosphate(2-) + nicotinate <=> 5,6-dimethylbenzimidazole + nicotinate beta-D-ribonucleotide  (intracellular)
   Genes: CPF_1289 or MetaCyc_GHAW_1307_MONOMER
   KEGG R04148

40. L-glutamate:tRNA(Glu) ligase (AMP-forming) (MNXR48752_i), EC 6.1.1.17, 6.1.1.24
   ATP + L-glutamate + tRNA(Glu) <=> diphosphate(3-) + AMP + L-glutamyl-tRNA(Glu)  (intracellular)
   Genes: CPF_1255 or MetaCyc_GHAW_1273_MONOMER
   KEGG R05578

41. adenosylcobyric acid:(R)-1-aminopropan-2-ol ligase (ADP-forming) (MNXR468_i), EC 6.3.1.10
   H(+) + adenosylcobinamide + ADP + phosphate <=> (2R)-2-hydroxypropylammonium + ATP + adenosylcobyrate  (intracellular)
   Genes: CPF_1294
   KEGG R07302

42. adenosylcobinamide amidohydrolase (MNXR494_i), EC 3.5.1.90
   H2O + adenosylcobinamide <=> (2R)-2-hydroxypropylammonium + adenosylcobyrate  (intracellular)
   Genes: CPF_1294
   KEGG R05226

43. ATP:cob(I)alamin Co-beta-adenosyltransferase (MNXR39725_i), EC 2.5.1.17
   H(+) + ATP + cob(I)alamin <=> triphosphate(4-) + adenosylcobalamin  (intracellular)
   Genes: CPF_0897 or MetaCyc_GHAW_1196_MONOMER or MetaCyc_GHAW_2178_MONOMER
   KEGG R01492

44. R05224 (MNXR36169_i), EC 6.3.5.9
   2 H2O + 2 ATP + 2 L-glutamine zwitterion + hydrogenobyrinate <=> 2 H(+) + 2 ADP + 2 L-glutamate + 2 phosphate + hydrogenobyrinate a,c-diamide  (intracellular)
   KEGG R05224

45. hydrogenobyrinic-acid-a,c-diamide:cobalt cobalt-ligase (ADP-forming) (MNXR55153_i), EC 6.6.1.2
   H2O + ATP + Co(2+) + hydrogenobyrinate a,c-diamide <=> 3 H(+) + ADP + phosphate + cob(II)yrinic acid a,c diamide(4-)  (intracellular)
   KEGG R05227

46. Uroporphyrinogen-III carboxy-lyase (MNXR5288_i), EC 4.1.1.37
   4 H(+) + uroporphyrinogen III(8-) <=> 4 CO(2) + coproporphyrinogen III(4-)  (intracellular)
   KEGG R03197

47. protoporphyrinogen-IX:oxygen oxidoreductase (MNXR56673_i), EC 1.3.3.4
   3 hydrogen peroxide + Protoporphyrin <=> protoporphyrinogen(2-) + 3 dioxygen  (intracellular)
   KEGG R03222

48. magnesium-protoporphyrin-IX 13-monomethyl ester,NADPH:oxygen oxidoreductase (hydroxylating) (MNXR37661_i), EC 1.14.13.81
   2 H2O + NADP(+) + divinyl protochlorophyllide a <=> H(+) + dioxygen + NADPH + 131-oxo-magnesium-protoporphyrin IX 13-monomethyl ester  (intracellular)
   Genes: CPF_1897
   KEGG R06267

49. S-Adenosyl-L-methionine:uroporphyrin-III C-methyltransferase (MNXR32398_i), EC 1.3.1.76, 2.1.1.107
   H(+) + NADH(2-) + sirohydrochlorin <=> NAD(+) + dihydrosirohydrochlorin  (intracellular)
   Genes: CPF_1689
   KEGG R03947

50. sirohydrochlorin cobalt-lyase (MNXR59917_i), EC 4.99.1.3
   H(+) + cobalt-sirohydrochlorin <=> Co(2+) + sirohydrochlorin  (intracellular)
   Genes: CPF_1436 or MetaCyc_GHAW_1454_MONOMER
   KEGG R05807

51. S-Adenosyl-L-methionine:uroporphyrin-III C-methyltransferase (MNXR55914_i), EC 4.99.1.4
   H(+) + 2 H(+) + siroheme <=> Fe(2+) + sirohydrochlorin  (intracellular)
   Genes: CPF_1689 or MetaCyc_GHAW_1704_MONOMER
   KEGG R02864

52. protoheme ferro-lyase (protoporphyrin-forming) (MNXR55401_i), EC 4.99.1.1
   2 H(+) + heme b <=> Fe(2+) + Protoporphyrin  (intracellular)
   KEGG R00310

53. Precorrin 8X 11,12-methylmutase (MNXR32101_i), EC 5.4.1.2
   H(+) + precorrin-8X(7-) <=> hydrogenobyrinate  (intracellular)
   Genes: CPF_1435 or MetaCyc_GHAW_1453_MONOMER
   KEGG R05177

54. R05814 (MNXR55166_i), EC 5.4.1.2
   cob(II)yrinate(6-) <=> cobalt-precorrin-8X  (intracellular)
   Genes: CPF_1435
   KEGG R05814

Genes: CPF_2190, CPF_2293, MetaCyc_GHAW_2204_MONOMER, MetaCyc_GHAW_2307_MONOMER, CPF_1897, CPF_1236, CPF_1687, CPF_1688, CPF_1686, MetaCyc_GHAW_1703_MONOMER, CPF_1685, MetaCyc_GHAW_1702_MONOMER, CPF_1690, MetaCyc_GHAW_1707_MONOMER, CPF_1255, MetaCyc_GHAW_1273_MONOMER, CPF_1689, MetaCyc_GHAW_1704_MONOMER, CPF_1436, MetaCyc_GHAW_1454_MONOMER, CPF_1431, CPF_1428, CPF_1430, CPF_1427, CPF_1433, CPF_1432, MetaCyc_GHAW_1448_MONOMER, CPF_1435, MetaCyc_GHAW_1453_MONOMER, CPF_2164, CPF_1300, MetaCyc_GHAW_1318_MONOMER, MetaCyc_GHAW_1196_MONOMER, MetaCyc_GHAW_2178_MONOMER, CPF_1290, CPF_0897, MetaCyc_GHAW_1308_MONOMER, CPF_1623, MetaCyc_GHAW_1313_MONOMER, CPF_1291, MetaCyc_GHAW_1309_MONOMER, CPF_1293, MetaCyc_GHAW_87_MONOMER, CPF_1289, MetaCyc_GHAW_1307_MONOMER, CPF_1294, MetaCyc_GHAW_1312_MONOMER, CPF_1429, CPF_1434, CPF_0205, MetaCyc_GHAW_1450_MONOMER, MetaCyc_GHAW_1451_MONOMER